Porphyrin and chlorophyll metabolism in Stenotrophomonas maltophilia JV3
Subsystem of Path2Models BMID000000141498, a genome-scale metabolic model of Stenotrophomonas maltophilia JV3. It holds 17 reactions and 16 genes.
The model assigns no subsystems; reactions are grouped by the KEGG pathway of their KEGG reaction, so a group may be only a fragment of its pathway. Arrows are two-way because the pipeline did not curate directions.

1. protoheme IX farnesyltransferase (MNXR55622_i), EC 2.5.1.-
   H2O + heme b + Farnesyl diphosphate <-> diphosphate(3-) + ferroheme o  (intracellular)
   Genes: BurJV3_0348
   KEGG R07411

2. R07412 (MNXR2936_i)
   ferroheme o <-> heme a  (intracellular)
   Genes: BurJV3_0347
   KEGG R07412

3. L-glutamate:tRNA(Glu) ligase (AMP-forming) (MNXR48752_i), EC 6.1.1.17, 6.1.1.24
   ATP + L-glutamate + tRNA(Glu) <-> diphosphate(3-) + AMP + L-glutamyl-tRNA(Glu)  (intracellular)
   Genes: BurJV3_1198
   KEGG R05578

4. L-glutamate-semialdehyde: NADP+ oxidoreductase(L-glutamyl-tRNA(Glu)-forming) (MNXR48203_i), EC 1.2.1.70
   H(+) + NADPH + L-glutamyl-tRNA(Glu) <-> (S)-4-amino-5-oxopentanoic acid zwitterion + NADP(+) + tRNA(Glu)  (intracellular)
   Genes: BurJV3_0732
   KEGG R04109

5. (S)-4-Amino-5-oxopentanoate 4,5-aminomutase (MNXR2422_i), EC 5.4.3.8
   5-aminolevulinate <-> (S)-4-amino-5-oxopentanoic acid zwitterion  (intracellular)
   Genes: BurJV3_3319
   KEGG R02272

6. protoheme ferro-lyase (protoporphyrin-forming) (MNXR55401_i), EC 4.99.1.1
   2 H(+) + heme b <-> Fe(2+) + Protoporphyrin  (intracellular)
   Genes: BurJV3_4036
   KEGG R00310

7. S-adenosyl-L-methionine:uroporphyrin-III C-methyltransferase (MNXR32574_i), EC 2.1.1.107
   H(+) + 2 S-adenosyl-L-homocysteine + dihydrosirohydrochlorin <-> 2 S-adenosyl-L-methionine + uroporphyrinogen III(8-)  (intracellular)
   Genes: BurJV3_0119
   KEGG R03194

8. coproporphyrinogen-III:S-adenosyl-L-methionine oxidoreductase(decarboxylating) (MNXR1273_i), EC 1.3.99.22
   2 CO(2) + 2 5'-deoxyadenosine + protoporphyrinogen(2-) + 2 L-methionine zwitterion <-> 2 S-adenosyl-L-methionine + coproporphyrinogen III(4-)  (intracellular)
   Genes: BurJV3_1418 or BurJV3_3304 or BurJV3_3982
   KEGG R06895

9. Coproporphyrinogen:oxygen oxidoreductase(decarboxylating) (MNXR1272_i), EC 1.3.3.3
   2 H(+) + dioxygen + coproporphyrinogen III(4-) <-> 2 CO(2) + 2 H2O + protoporphyrinogen(2-)  (intracellular)
   Genes: BurJV3_3982 or BurJV3_1418 or BurJV3_3304
   KEGG R03220

10. Uroporphyrinogen-III carboxy-lyase (MNXR5288_i), EC 4.1.1.37
   4 H(+) + uroporphyrinogen III(8-) <-> 4 CO(2) + coproporphyrinogen III(4-)  (intracellular)
   Genes: BurJV3_3067
   KEGG R03197

11. Uroporphyrinogen I carboxy-lyase (MNXR5289_i), EC 4.1.1.37
   4 H(+) + uroporphyrinogen I <-> 4 CO(2) + coproporphyrinogen I  (intracellular)
   Genes: BurJV3_3067
   KEGG R04972

12. Hydroxymethylbilane hydro-lyase(cyclizing) (MNXR5287_i), EC 4.2.1.75
   H2O + uroporphyrinogen III(8-) <-> preuroporphyrinogen(8-)  (intracellular)
   Genes: BurJV3_0120
   KEGG R03165

13. porphobilinogen:(4-[2-carboxyethyl]-3-[carboxymethyl]pyrrol-2-yl)methyltransferase (hydrolysing) (MNXR2980_i), EC 2.5.1.61, 4.2.1.24, 4.3.1.8
   H2O + 4 porphobilinogen(1-) <-> 4 NH4(+) + preuroporphyrinogen(8-)  (intracellular)
   Genes: BurJV3_3572
   KEGG R00084

14. 5-aminolevulinate hydro-lyase (adding 5-aminolevulinate and cyclizing; porphobilinogen-forming) (MNXR4380_i), EC 4.2.1.24
   H(+) + 2 H2O + porphobilinogen(1-) <-> 2 5-aminolevulinate  (intracellular)
   Genes: BurJV3_3906
   KEGG R00036

15. hydrogenobyrinic-acid-a,c-diamide:cobalt cobalt-ligase (ADP-forming) (MNXR55153_i), EC 6.6.1.2
   H2O + ATP + Co(2+) + hydrogenobyrinate a,c-diamide <-> 3 H(+) + ADP + phosphate + cob(II)yrinic acid a,c diamide(4-)  (intracellular)
   Genes: BurJV3_2236
   KEGG R05227

16. ATP:cob(I)yrinic acid-a,c-diamide Cobeta-adenosyltransferase (MNXR55175_i), EC 2.5.1.17
   H(+) + ATP + Cob(I)yrinate a,c diamide <-> adenosylcob(III)yrinate a,c-diamide + triphosphate(4-)  (intracellular)
   Genes: BurJV3_0685
   KEGG R05220

17. ATP:cobinamide Cobeta-adenosyltransferase (MNXR1053_i), EC 2.5.1.17
   H(+) + cob(I)inamide + ATP <-> triphosphate(4-) + adenosylcobinamide  (intracellular)
   Genes: BurJV3_0685
   KEGG R07268

Genes: BurJV3_1418, BurJV3_3304, BurJV3_3982, BurJV3_0348, BurJV3_4036, BurJV3_3067, BurJV3_0120, BurJV3_0119, BurJV3_3572, BurJV3_3906, BurJV3_3319, BurJV3_0732, BurJV3_1198, BurJV3_2236, BurJV3_0685, BurJV3_0347